A KEGG organism pathway
Organism: Streptomyces sp. S6 (Prokaryotes > Bacteria > Actinomycetota > Streptomyces)
Derived from the reference map by orthology, which does not show that the pathway is active here.

[Reaction sequence 1 (genes listed for only part of it)]
Step 1: D-Galactose => alpha-D-Galactose. Reaction R10619. No gene is listed for this step.
Step 2: alpha-D-Galactose => alpha-D-Galactose 1-phosphate. ATP + alpha-D-Galactose <=> ADP + alpha-D-Galactose 1-phosphate (R01092, EC 2.7.1.6). Catalysed by galactokinase: galK (EQG64_13025).
Step 3: alpha-D-Galactose 1-phosphate + UDP-glucose <=> UDP-alpha-D-galactose + D-Glucose 1-phosphate. Reaction R00955. No gene is listed for this step.
Step 4: UDP-alpha-D-galactose <=> UDP-glucose. UDP-glucose <=> UDP-alpha-D-galactose (R00291, EC 5.1.3.2). Catalysed by UDP-glucose 4-epimerase: galE (EQG64_13030), EQG64_13660, galE (EQG64_31320).

[Further reactions]
  D-Tagatose 6-phosphate <=> D-Tagatose 1,6-bisphosphate. D-Tagatose 6-phosphate + ATP <=> D-Tagatose 1,6-bisphosphate + ADP (R03236, EC 2.7.1.11). Catalysed by ATP-dependent phosphofructokinase / diphosphate-dependent phosphofructokinase: EQG64_25290.
  alpha-D-Glucose <=> alpha-D-Glucose 6-phosphate. ATP + alpha-D-Glucose <=> ADP + alpha-D-Glucose 6-phosphate (R01786, EC 2.7.1.2). Catalysed by glucokinase: EQG64_19420, EQG64_29695.
  Sucrose => D-Glucose + D-Fructose. Sucrose + H2O <=> D-Fructose + D-Glucose (R00801, EC 3.2.1.20). Catalysed by alpha-glucosidase: EQG64_07870.
  D-Glucose 1-phosphate <=> UDP-glucose. UTP + D-Glucose 1-phosphate <=> Diphosphate + UDP-glucose (R00289, EC 2.7.7.9). Catalysed by UTP--glucose-1-phosphate uridylyltransferase: galU (EQG64_13480).
  D-Glucose 1-phosphate <=> alpha-D-Glucose 6-phosphate (R00959, EC 5.4.2.2). Catalysed by phosphoglucomutase: EQG64_01100.

Name of this pathway: Galactose metabolism - Streptomyces sp. S6
KEGG pathway stry00052
Class: Metabolism > Carbohydrate metabolism
